SRR9205896.asm1 (Gibbons-Lab/2021_microbiome_course_data): Energy Production and Conversion
Organism: an organism or community that the file does not name
8 reactions and 7 genes.
The model file names no subsystems; reactions are grouped by the subsystem or pathway that their identifiers have in BiGG, VMH, KEGG or MetaCyc, so a group may be only a fragment of its pathway.

- H+ + Pyruvate + Thiamine diphosphate -> CO2 + Hydroxy ethyl Thiamin diphosphate in the cytosol. Acetolactate synthase (EC 2.2.1.6), encoded by k141_34_30.
- FADH2 + Menaquinone 7 -> FAD + Menaquinol 7 in the cytosol. FADH2 dehydrogenase (menaquinone 7 as acceptor), encoded by k141_134_26.
- Isocitrate + NADP+ <-> H+ + NADPH + Oxalosuccinate in the cytosol. Isocitrate:NADP+ oxidoreductase (decarboxylating), encoded by k141_144_236.
- H+ + Oxalosuccinate -> 2-Oxoglutarate + CO2 in the cytosol. Oxalosuccinate carboxy-lyase (2-oxoglutarate-forming), encoded by k141_144_236.
- ATP + Sedoheptulose 7-phosphate -> ADP + Sedoheptulose 1,7-bisphosphate + H+ in the cytosol. Phosphofructokinase (s7p), encoded by k141_144_228.
- H2O + Menaquinone 7 + Pyruvate -> Acetate + CO2 + Menaquinol 7 in the cytosol. Pyruvate:menaquinone oxidoreductase, encoded by k141_45_42.
- Acetate + ATP + CoA -> Acetyl-CoA + AMP + Diphosphate in the cytosol. Acetyl-CoA synthetase, encoded by k141_117_30.
- FAD + 2 H+ + Menaquinone 7 + Succinate -> FADH2 + Fumarate + Menaquinol 7 in the cytosol. Succinate dehydrogenase dehydrogenase (menaquinone 8 as acceptor), encoded by k141_38_95.